Enterobacter-Hormaechei (paromita98/RECONSTRUCTION-OF-GENOME-SCALE-METABOLIC-MODEL): putrescine degradation V
Organism: Enterobacter hormaechei
3 reactions and 11 genes.

1. 3-aminopropanal:NAD+ oxidoreductase, EC 1.2.1.19, 1.5.1.35
   2 H+ + NADH + beta-Alanine <=> H2O + NAD + 3-Aminopropanal  (cytosol)
   Genes: NZ_CP035385_1_1187031_1185580 or NZ_CP035385_1_2208877_2210373 or NZ_CP035385_1_2261572_2263008 or NZ_CP035385_1_2487353_2485905 or NZ_CP035385_1_3870163_3868730 or NZ_CP035385_1_4301117_4299681 or NZ_CP035385_1_4646031_4644496 or NZ_CP035385_1_571692_573056 or NZ_CP035385_1_590638_589175
   KEGG R00904; MetaNetX MNXR95748

2. 4-aminobutanal:NAD+ 1-oxidoreductase, EC 1.2.1.19, 1.5.1.35
   H2O + NAD + 4-Aminobutanal => 2 H+ + NADH + GABA  (cytosol)
   Genes: NZ_CP035385_1_1187028_1185559 or NZ_CP035385_1_2208877_2210373 or NZ_CP035385_1_2261572_2263008 or NZ_CP035385_1_2487326_2485905 or NZ_CP035385_1_3870163_3868730 or NZ_CP035385_1_4301117_4299681 or NZ_CP035385_1_4646031_4644496 or NZ_CP035385_1_571692_573056 or NZ_CP035385_1_590638_589175
   KEGG R02549; MetaNetX MNXR95191

3. 1-pyrroline dehydrogenase, EC 1.2.1.19, 1.5.1.35
   2 H2O + NAD + 1-Pyrroline => 2 H+ + NADH + GABA  (cytosol)
   Genes: NZ_CP035385_1_1187028_1185559 or NZ_CP035385_1_2208877_2210373 or NZ_CP035385_1_2261572_2263008 or NZ_CP035385_1_2487326_2485905 or NZ_CP035385_1_3870163_3868730 or NZ_CP035385_1_4301117_4299681 or NZ_CP035385_1_4646031_4644496 or NZ_CP035385_1_590638_589175
   MetaNetX MNXR114986